The Consensus Genome-Scale Metabolic Model of Yeast (hongzhonglu/digital_cell_course): Transport [c, e] (part 1 of 2)
Organism: Saccharomyces cerevisiae S288C
200 reactions and 86 genes.

1. ATPase, cytosolic (r_0227), EC 3.6.1.5, 3.6.3.6
   ATP [cytoplasm] + H2O [cytoplasm] → ADP [cytoplasm] + H+ [extracellular] + phosphate [cytoplasm]
   Genes: (PMP1 and PMP2 and PMA1) or (PMP1 and PMP2 and PMA2) or YND1
   Evidence: PMID 10409709
   KEGG R00086; MetaNetX MNXR96131

2. (R,R)-butanediol transport (r_1097)
   (R,R)-2,3-butanediol [cytoplasm] ⇌ (R,R)-2,3-butanediol [extracellular]
   Evidence: PMID 10938079
   MetaNetX MNXR136615

3. 2-methylbutyl transport (r_1098)
   2-methylbutyl acetate [cytoplasm] → 2-methylbutyl acetate [extracellular]
   Evidence: PMID 10653746
   MetaNetX MNXR94808

4. 5-formyltetrahydrofolic acid transport (r_1103)
   5-formyltetrahydrofolic acid [extracellular] ⇌ 5-formyltetrahydrofolic acid [cytoplasm]
   Evidence: PMID 8573145
   MetaNetX MNXR95074

5. acetic ester transport (r_1107)
   ethyl acetate [cytoplasm] → ethyl acetate [extracellular]
   Evidence: PMID 10653746

6. adenine transport (r_1108)
   adenine [extracellular] + H+ [extracellular] → adenine [cytoplasm] + H+ [cytoplasm]
   Genes: FCY2 or FCY21 or FCY22
   MetaNetX MNXR95446

7. ammonia transport (r_1115)
   ammonium [extracellular] ⇌ ammonium [cytoplasm]
   Genes: ATO3 or MEP1 or MEP2 or MEP3
   Evidence: PMID 12966084
   MetaNetX MNXR101950

8. choline transport (r_1125)
   choline [extracellular] + H+ [extracellular] → choline [cytoplasm] + H+ [cytoplasm]
   Genes: HNM1
   MetaNetX MNXR96692

9. cytosine transport (r_1133)
   cytosine [extracellular] + H+ [extracellular] → cytosine [cytoplasm] + H+ [cytoplasm]
   Genes: FCY2 or FCY21 or FCY22 or TPN1
   MetaNetX MNXR96929

10. ethanolamine transport (r_1149)
   ethanolamine [extracellular] ⇌ ethanolamine [cytoplasm]
   Genes: HNM1
   Evidence: PMID 15201274
   MetaNetX MNXR97974

11. folic acid transport (r_1164)
   folate [extracellular] ⇌ folate [cytoplasm]
   Evidence: PMID 15215118
   MetaNetX MNXR105408

12. glucose transport (r_1166)
   D-glucose [extracellular] → D-glucose [cytoplasm]
   Genes: HXT15 or MPH2 or HXT7 or HXT6 or HXT3 or STL1 or HXT13 or HXT10 or HXT4 or HXT1 or HXT5 or HXT8 or HXT9 or HXT16 or MPH3 or GAL2 or HXT2 or HXT17 or HXT11 or CIN10
   Evidence: PMID 10618490
   MetaNetX MNXR100188

13. glycine transport (r_1173)
   H+ [extracellular] + L-glycine [extracellular] ⇌ H+ [cytoplasm] + L-glycine [cytoplasm]
   Genes: AGP1 or GAP1 or TAT2 or PUT4 or DIP5
   Evidence: PMID 9573211
   MetaNetX MNXR100368

14. guanine transport (r_1176)
   guanine [extracellular] + H+ [extracellular] ⇌ guanine [cytoplasm] + H+ [cytoplasm]
   Genes: FCY2 or FCY21 or FCY22
   MetaNetX MNXR100466

15. inositol transport (r_1177)
   H+ [extracellular] + myo-inositol [extracellular] → H+ [cytoplasm] + myo-inositol [cytoplasm]
   Genes: ITR1 or ITR2
   MetaNetX MNXR100841

16. iron (II) transport (r_1178)
   iron(2+) [extracellular] → iron(2+) [cytoplasm]
   Genes: FET4 or FET3
   Evidence: PMID 9115232
   MetaNetX MNXR99505

17. isoamyl acetate transport (r_1180)
   isoamyl acetate [cytoplasm] → isoamyl acetate [extracellular]
   Evidence: PMID 10653746
   MetaNetX MNXR100774

18. isobutyl acetate transport (r_1181)
   isobutyl acetate [cytoplasm] → isobutyl acetate [extracellular]
   Evidence: PMID 10653746
   MetaNetX MNXR100779

19. L-alanine transport (r_1183)
   H+ [extracellular] + L-alanine [extracellular] ⇌ H+ [cytoplasm] + L-alanine [cytoplasm]
   Genes: AGP1 or GAP1 or PUT4 or DIP5
   Evidence: PMID 7495881, 9489675
   MetaNetX MNXR95704

20. L-asparagine transport (r_1186)
   H+ [extracellular] + L-asparagine [extracellular] ⇌ H+ [cytoplasm] + L-asparagine [cytoplasm]
   Genes: AGP1 or GNP1 or GAP1 or DIP5
   Evidence: PMID 8660458
   MetaNetX MNXR96066

21. L-aspartate transport (r_1190)
   H+ [extracellular] + L-aspartate [extracellular] ⇌ H+ [cytoplasm] + L-aspartate [cytoplasm]
   Genes: AGP3 or GAP1 or DIP5
   MetaNetX MNXR96106

22. L-cystine transport (r_1192)
   H+ [extracellular] + L-cysteine [extracellular] ⇌ H+ [cytoplasm] + L-cysteine [cytoplasm]
   Genes: BAP2 or TAT1 or AGP1 or BAP3 or GNP1 or GAP1 or TAT2
   Evidence: PMID 9573211
   MetaNetX MNXR97027

23. L-glutamate transport (r_1196)
   H+ [extracellular] + L-glutamate [extracellular] ⇌ H+ [cytoplasm] + L-glutamate [cytoplasm]
   Genes: AGP1 or AGP3 or GAP1 or DIP5
   MetaNetX MNXR100300

24. L-glutamine transport (r_1199)
   H+ [extracellular] + L-glutamine [extracellular] ⇌ H+ [cytoplasm] + L-glutamine [cytoplasm]
   Genes: AGP1 or GNP1 or GAP1 or DIP5
   MetaNetX MNXR100260

25. L-histidine transport (r_1201)
   H+ [extracellular] + L-histidine [extracellular] ⇌ H+ [cytoplasm] + L-histidine [cytoplasm]
   Genes: TAT1 or HIP1 or GAP1
   MetaNetX MNXR100645

26. L-isoleucine transport (r_1205)
   H+ [extracellular] + L-isoleucine [extracellular] ⇌ H+ [cytoplasm] + L-isoleucine [cytoplasm]
   Genes: BAP2 or TAT1 or AGP1 or BAP3 or GAP1
   MetaNetX MNXR100822

27. L-leucine transport (r_1211)
   H+ [extracellular] + L-leucine [extracellular] ⇌ H+ [cytoplasm] + L-leucine [cytoplasm]
   Genes: BAP2 or TAT1 or AGP1 or BAP3 or GNP1 or GAP1
   MetaNetX MNXR101055

28. L-methionine transport (r_1214)
   H+ [extracellular] + L-methionine [extracellular] ⇌ H+ [cytoplasm] + L-methionine [cytoplasm]
   Genes: BAP2 or AGP1 or BAP3 or GNP1 or MUP1 or MUP3 or GAP1
   MetaNetX MNXR101490

29. L-phenylalanine transport (r_1215)
   H+ [extracellular] + L-phenylalanine [extracellular] ⇌ H+ [cytoplasm] + L-phenylalanine [cytoplasm]
   Genes: BAP2 or AGP1 or BAP3 or GAP1 or TAT2
   MetaNetX MNXR102635

30. L-serine transport (r_1217)
   H+ [extracellular] + L-serine [extracellular] ⇌ H+ [cytoplasm] + L-serine [cytoplasm]
   Genes: AGP1 or GNP1 or AGP3 or GAP1 or DIP5 or TMS1
   MetaNetX MNXR104352

31. L-threonine transport (r_1218)
   H+ [extracellular] + L-threonine [extracellular] ⇌ H+ [cytoplasm] + L-threonine [cytoplasm]
   Genes: AGP1 or GNP1 or GAP1
   Evidence: PMID 9489675
   MetaNetX MNXR104850

32. L-tryptophan transport (r_1219)
   H+ [extracellular] + L-tryptophan [extracellular] ⇌ H+ [cytoplasm] + L-tryptophan [cytoplasm]
   Genes: BAP2 or TAT1 or BAP3 or GAP1 or TAT2
   Evidence: PMID 9573211
   MetaNetX MNXR104950

33. L-tyrosine transport (r_1223)
   H+ [extracellular] + L-tyrosine [extracellular] ⇌ H+ [cytoplasm] + L-tyrosine [cytoplasm]
   Genes: BAP2 or TAT1 or AGP1 or BAP3 or GAP1 or TAT2
   MetaNetX MNXR105003

34. L-valine transport (r_1224)
   H+ [extracellular] + L-valine [extracellular] ⇌ H+ [cytoplasm] + L-valine [cytoplasm]
   Genes: BAP2 or TAT1 or AGP1 or BAP3 or GAP1
   MetaNetX MNXR105188

35. pantothenate transport (r_1241)
   (R)-pantothenate [extracellular] + H+ [extracellular] ⇌ (R)-pantothenate [cytoplasm] + H+ [cytoplasm]
   Genes: FEN2
   MetaNetX MNXR103053

36. phenethyl acetate transport (r_1243)
   phenethyl acetate [cytoplasm] → phenethyl acetate [extracellular]
   Evidence: PMID 10653746
   MetaNetX MNXR102622

37. phosphate transport (r_1244)
   H+ [extracellular] + phosphate [extracellular] ⇌ H+ [cytoplasm] + phosphate [cytoplasm]
   Genes: PHO89 or PHO87 or PHO90 or PHO84 or PHO91
   MetaNetX MNXR102872

38. potassium transport (r_1249)
   H+ [extracellular] + potassium [extracellular] ⇌ H+ [cytoplasm] + potassium [cytoplasm]
   Genes: NHX1 or TRK1
   Evidence: PMID 3043197

39. pyridoxine symport (r_1253)
   H+ [extracellular] + pyridoxine [extracellular] ⇌ H+ [cytoplasm] + pyridoxine [cytoplasm]
   Genes: TPN1
   Evidence: PMID 12649274

40. sodium proton antiporter (r_1258)
   H+ [extracellular] + sodium [cytoplasm] ⇌ H+ [cytoplasm] + sodium [extracellular]
   Genes: NHX1 or NHA1

41. sulfate uniport (r_1266)
   sulphate [extracellular] → sulphate [cytoplasm]
   Genes: SUL1 or SUL2
   MetaNetX MNXR104469

42. sulfite transport (r_1267)
   sulphite [cytoplasm] → sulphite [extracellular]
   Genes: SSU1
   Evidence: PMID 10870099
   MetaNetX MNXR104460

43. taurine transport (r_1268)
   taurine [cytoplasm] ⇌ taurine [extracellular]
   Evidence: PMID 8293962
   MetaNetX MNXR104733

44. thiamine transport (r_1270)
   H+ [extracellular] + thiamine [extracellular] → H+ [cytoplasm] + thiamine [cytoplasm]
   Genes: THI7 or NRT1 or THI72
   MetaNetX MNXR138863
   Note: MetaNetX ID curated (PR #220)

45. water diffusion (r_1277)
   H2O [extracellular] ⇌ H2O [cytoplasm]
   Genes: AQY2 or AQY1
   Evidence: PMID 9765289
   MetaNetX MNXR98641

46. 2-isopropylmalate transport (r_1573)
   2-isopropylmalate [cytoplasm] ⇌ 2-isopropylmalate [extracellular]

47. 2-methyl-1-butanol transport (r_1575)
   2-methylbutanol [cytoplasm] ⇌ 2-methylbutanol [extracellular]
   MetaNetX MNXR94810

48. 2-methylbutanal transport (r_1578)
   2-methylbutanal [cytoplasm] ⇌ 2-methylbutanal [extracellular]
   MetaNetX MNXR94809

49. 2-methylpropanal transport (r_1582)
   isobutyraldehyde [cytoplasm] ⇌ isobutyraldehyde [extracellular]
   MetaNetX MNXR94812

50. 2-phenylethanol transport (r_1590)
   2-phenylethanol [extracellular] ⇌ 2-phenylethanol [cytoplasm]
   MetaNetX MNXR94828

51. 3-methyl-oxopentanoate trasport (r_1597)
   (S)-3-methyl-2-oxopentanoate [extracellular] ⇌ (S)-3-methyl-2-oxopentanoate [cytoplasm]
   MetaNetX MNXR94926

52. 3-methylbutanal transport (r_1599)
   3-methylbutanal [cytoplasm] ⇌ 3-methylbutanal [extracellular]
   MetaNetX MNXR137944
   Note: MetaNetX ID curated (PR #220)

53. 4-aminobenzoate transport (r_1605)
   4-aminobenzoate [cytoplasm] ⇌ 4-aminobenzoate [extracellular]
   MetaNetX MNXR94995

54. 7,8-diaminononanoate transport (r_1628)
   7,8-diaminononanoate [extracellular] ⇌ 7,8-diaminononanoate [cytoplasm]

55. acetaldehyde transport (r_1633)
   acetaldehyde [extracellular] ⇌ acetaldehyde [cytoplasm]
   MetaNetX MNXR95212

56. citrate transport (r_1686)
   citrate [extracellular] ⇌ citrate [cytoplasm]
   MetaNetX MNXR96756

57. CO2 transport (r_1697)
   CO2 [cytoplasm] ⇌ CO2 [extracellular]
   MetaNetX MNXR96810

58. D-glucosamine 6-phosphate uniport (r_1713)
   alpha-D-glucosamine 6-phosphate [extracellular] ⇌ alpha-D-glucosamine 6-phosphate [cytoplasm]

59. deoxyadenosine transport (r_1728)
   2'-deoxyadenosine [extracellular] → 2'-deoxyadenosine [cytoplasm]
   MetaNetX MNXR97081

60. deoxycytidine transport (r_1731)
   deoxycytidine [extracellular] → deoxycytidine [cytoplasm]
   MetaNetX MNXR97208

61. deoxyguanosine transport (r_1732)
   2'-deoxyguanosine [extracellular] → 2'-deoxyguanosine [cytoplasm]
   MetaNetX MNXR97324

62. deoxyinosine transport (r_1733)
   2'-deoxyinosine [extracellular] → 2'-deoxyinosine [cytoplasm]
   MetaNetX MNXR97466

63. dTTP uniport (r_1750)
   dTTP [extracellular] ⇌ dTTP [cytoplasm]
   MetaNetX MNXR97810

64. ethanol transport (r_1762)
   ethanol [cytoplasm] ⇌ ethanol [extracellular]
   MetaNetX MNXR97980

65. myristate (n-C14:0) transport (r_1777)
   myristate [extracellular] ⇌ myristate [cytoplasm]
   MetaNetX MNXR128297

66. formate transport (r_1796)
   fumarate [extracellular] ⇌ fumarate [cytoplasm]
   MetaNetX MNXR99715

67. glycoaldehyde transport (r_1813)
   glycolaldehyde [extracellular] ⇌ glycolaldehyde [cytoplasm]
   MetaNetX MNXR100061

68. guanosine transport (r_1823)
   guanosine [extracellular] → guanosine [cytoplasm]
   MetaNetX MNXR100433

69. H+ diffusion (r_1824)
   H+ [extracellular] → H+ [cytoplasm]
   MetaNetX MNXR100765

70. hypoxanthine transport (r_1842)
   hypoxanthine [extracellular] ⇌ hypoxanthine [cytoplasm]
   MetaNetX MNXR100749

71. indole-3-acetaldehyde transport (r_1845)
   indol-3-ylacetaldehyde [cytoplasm] ⇌ indol-3-ylacetaldehyde [extracellular]
   MetaNetX MNXR100791

72. inosine transport (r_1848)
   inosine [extracellular] → inosine [cytoplasm]
   MetaNetX MNXR100849

73. isoamyl alcohol transport (r_1863)
   isoamylol [cytoplasm] ⇌ isoamylol [extracellular]
   MetaNetX MNXR100775

74. isobutyl alcohol transport (r_1868)
   isobutanol [cytoplasm] ⇌ isobutanol [extracellular]
   MetaNetX MNXR100780

75. L-arabinitol transport (r_1876)
   L-arabinitol [extracellular] ⇌ L-arabinitol [cytoplasm]
   MetaNetX MNXR95190

76. L-homoserine transport (r_1895)
   L-homoserine [extracellular] ⇌ L-homoserine [cytoplasm]
   MetaNetX MNXR100678

77. L-malate transport (r_1901)
   (S)-malate [extracellular] ⇌ (S)-malate [cytoplasm]
   MetaNetX MNXR101367

78. alpha-ketoglutarate/malate transporter (r_1652)
   (S)-malate [extracellular] + 2-oxoglutarate [cytoplasm] ⇌ (S)-malate [cytoplasm] + 2-oxoglutarate [extracellular]
   MetaNetX MNXR95659

79. 2-oxoglutarate transport (r_1588)
   2-oxoglutarate [extracellular] ⇌ 2-oxoglutarate [cytoplasm]
   MetaNetX MNXR95663

80. NMN transport (r_1972)
   NMN [extracellular] → NMN [cytoplasm]
   MetaNetX MNXR101972

81. O2 transport (r_1979)
   oxygen [extracellular] ⇌ oxygen [cytoplasm]
   MetaNetX MNXR102090

82. oxaloacetate transport (r_1988)
   oxaloacetate [cytoplasm] ⇌ oxaloacetate [extracellular]
   MetaNetX MNXR102100

83. PAP uniport (r_1998)
   adenosine 3',5'-bismonophosphate [extracellular] ⇌ adenosine 3',5'-bismonophosphate [cytoplasm]
   MetaNetX MNXR102382

84. phenylacetaldehyde transport (r_2002)
   phenylacetaldehyde [cytoplasm] ⇌ phenylacetaldehyde [extracellular]
   MetaNetX MNXR102312

85. succinate transport (r_2057)
   succinate [extracellular] ⇌ succinate [cytoplasm]
   MetaNetX MNXR104619

86. thymidine transport (r_2075)
   thymidine [extracellular] ⇌ thymidine [cytoplasm]
   MetaNetX MNXR104821

87. tryptophol transport (r_2084)
   tryptophol [cytoplasm] ⇌ tryptophol [extracellular]
   MetaNetX MNXR100834

88. xanthine transport (r_2101)
   9H-xanthine [extracellular] ⇌ 9H-xanthine [cytoplasm]
   MetaNetX MNXR105226

89. xanthosine transport (r_2103)
   xanthosine [extracellular] → xanthosine [cytoplasm]
   MetaNetX MNXR105247

90. xylitol transport (r_2105)
   xylitol [extracellular] ⇌ xylitol [cytoplasm]
   Genes: HXT15 or FPS1
   MetaNetX MNXR105264

91. 14-demethyllanosterol transport (r_2136)
   14-demethyllanosterol [extracellular] ⇌ 14-demethyllanosterol [cytoplasm]
   MetaNetX MNXR137169

92. ergosta-5,7,22,24(28)-tetraen-3beta-ol transport (r_2139)
   ergosta-5,7,22,24(28)-tetraen-3beta-ol [extracellular] ⇌ ergosta-5,7,22,24(28)-tetraen-3beta-ol [cytoplasm]
   MetaNetX MNXR97951

93. octanoate (n-C8:0) transport (r_2184)
   octanoate [extracellular] ⇌ octanoate [cytoplasm]
   MetaNetX MNXR99126

94. decanoate (n-C10:0) transport (r_2185)
   decanoate [extracellular] ⇌ decanoate [cytoplasm]
   MetaNetX MNXR135772

95. Sodium transport ATPase 5 (EC 3.6.3.7) (r_4224)
   ATP [cytoplasm] + H2O [cytoplasm] + sodium [cytoplasm] → ADP [cytoplasm] + H+ [cytoplasm] + phosphate [cytoplasm] + sodium [extracellular]
   Genes: ENA5 or ENA2 or ENA1
   Note: added after new annotation (PR #142)

96. Broad-range acid phosphatase DET1 (EC 3.1.3.-) (Decreased ergosterol transport protein 1) (r_4225)
   ATP [cytoplasm] + H2O [cytoplasm] + sterols [extracellular] ⇌ ADP [cytoplasm] + H+ [cytoplasm] + phosphate [cytoplasm] + sterols [cytoplasm]
   Genes: DET1 or YOL075C
   Note: added after new annotation (PR #142)

97. glycerol 2-phosphate(2-) transport (r_4341)
   glycerol 2-phosphate(2-) [extracellular] ⇌ glycerol 2-phosphate(2-) [cytoplasm]
   MetaNetX MNXR100319
   Note: added after the Biolog update (PR #149); bigg:GLYC2Ptex;glycerol 2-phosphate(2-)_P Source | MetaNetX ID curated (PR #220)

98. L-Threonine phosphate transport in via proton symport (r_4343)
   H+ [extracellular] + O-phospho-L-threonine [extracellular] ⇌ H+ [cytoplasm] + O-phospho-L-threonine [cytoplasm]
   MetaNetX MNXR136678
   Note: added after the Biolog update (PR #149); seed:rxn11407;O-phospho-L-threonine_P Source

99. Guanosine transport via proton symport (r_4346)
   H+ [extracellular] + guanosine 2'-monophosphate [extracellular] ⇌ H+ [cytoplasm] + guanosine 2'-monophosphate [cytoplasm]
   Note: added after the Biolog update (PR #149); guanosine 2'-monophosphate_P Source

100. Guanosine transport via proton symport(for 3'-GMP) (r_4348)
   H+ [extracellular] + 3'-GMP [extracellular] ⇌ H+ [cytoplasm] + 3'-GMP [cytoplasm]
   Note: added after the Biolog update (PR #149); 3'-GMP_P Source

101. 2-Phosphoglycolate transport in/out via proton symport (r_4349)
   H+ [extracellular] + 2-phosphoglycolate [extracellular] ⇌ H+ [cytoplasm] + 2-phosphoglycolate [cytoplasm]
   MetaNetX MNXR94822
   Note: added after the Biolog update (PR #149); seed:rxn05473;2-phosphoglycolate_P Source

102. cysteamine S-phosphate transport via proton symport (r_4352)
   cysteamine S-phosphate [extracellular] ⇌ cysteamine S-phosphate [cytoplasm]
   Note: added after the Biolog update (PR #149); cysteamine S-phosphate_P Source

103. 2-aminobutyrate transport (r_4356)
   H+ [extracellular] + 2-aminobutanoate [extracellular] ⇌ H+ [cytoplasm] + 2-aminobutanoate [cytoplasm]
   Note: added after the Biolog update (PR #149); 2-aminobutanoate_N Source

104. Uridine 2'-phosphate transport in via proton symport (r_4358)
   H+ [extracellular] + uridine 2'-phosphate [extracellular] ⇌ H+ [cytoplasm] + uridine 2'-phosphate [cytoplasm]
   MetaNetX MNXR136675
   Note: added after the Biolog update (PR #149); seed:rxn11403;uridine 2'-phosphate_P Source

105. 3'-UMP transport in via proton symport (r_4360)
   H+ [extracellular] + 3'-UMP [extracellular] ⇌ H+ [cytoplasm] + 3'-UMP [cytoplasm]
   MetaNetX MNXR94982
   Note: added after the Biolog update (PR #149); seed:rxn05480;3'-UMP_P Source

106. Gly-Met transport via proton symport (r_4361)
   H+ [extracellular] + Gly-Met [extracellular] ⇌ H+ [cytoplasm] + Gly-Met [cytoplasm]
   Genes: DAL5 or PTR2
   MetaNetX MNXR137072
   Note: added after the Biolog update (PR #149); seed:rxn12552;Gly-Met_N Source

107. N-phosphocreatine transport (r_4364)
   H+ [extracellular] + N-phosphocreatine [extracellular] ⇌ H+ [cytoplasm] + N-phosphocreatine [cytoplasm]
   Note: added after the Biolog update (PR #149); N-phosphocreatine_P Source

108. creatinine transport (r_4365)
   H+ [extracellular] + creatinine [extracellular] ⇌ H+ [cytoplasm] + creatinine [cytoplasm]
   Note: added after the Biolog update (PR #149); N-phosphocreatine_P Source

109. L-arginine phosphate transport in/out via proton symport (r_4367)
   H+ [extracellular] + N(omega)-phospho-L-arginine [extracellular] ⇌ H+ [cytoplasm] + N(omega)-phospho-L-arginine [cytoplasm]
   MetaNetX MNXR95947
   Note: added after the Biolog update (PR #149); seed:rxn05502;N(omega)-phospho-L-arginine_P Source

110. Tripolyphosphate transport in via proton symport (r_4369)
   H+ [extracellular] + triphosphate [extracellular] ⇌ H+ [cytoplasm] + triphosphate [cytoplasm]
   MetaNetX MNXR135003
   Note: added after the Biolog update (PR #149); seed:rxn05717;triphosphate_P Source

111. Cytidine- 2'- Monophosphate transport in via proton symport (r_4371)
   H+ [extracellular] + cytidine 2'-phosphate [extracellular] ⇌ H+ [cytoplasm] + cytidine 2'-phosphate [cytoplasm]
   MetaNetX MNXR135010
   Note: added after the Biolog update (PR #149); seed:rxn05724;cytidine 2'-phosphate_P Source

112. 2',3'-Cyclic UMP transport in via proton symport (r_4373)
   H+ [extracellular] + 2',3'-cyclic UMP [extracellular] ⇌ H+ [cytoplasm] + 2',3'-cyclic UMP [cytoplasm]
   MetaNetX MNXR136674
   Note: added after the Biolog update (PR #149); seed:rxn11402;2',3'-cyclic UMP_P Source

113. 3-Sulfino-L-alanine transport via proton antiport (r_4375)
   H+ [extracellular] + 3-sulfino-L-alanine [extracellular] ⇌ H+ [cytoplasm] + 3-sulfino-L-alanine [cytoplasm]
   MetaNetX MNXR137086
   Note: added after the Biolog update (PR #149); seed:rxn12567;3-sulfino-L-alanine_S Source

114. 3AMP transport via diffusion (extracellular to periplasm) (r_4377)
   3'-AMP [extracellular] ⇌ 3'-AMP [cytoplasm]
   MetaNetX MNXR94857
   Note: added after the Biolog update (PR #149); seed:rxn07973;3'-AMP_P Source

115. Palatinose transport in via proton symport (r_4379)
   H+ [extracellular] + 6-O-alpha-D-glucopyranosyl-D-fructofuranose [extracellular] ⇌ H+ [cytoplasm] + 6-O-alpha-D-glucopyranosyl-D-fructofuranose [cytoplasm]
   MetaNetX MNXR102339
   Note: added after the Biolog update (PR #149); seed:rxn05629;6-O-alpha-D-glucopyranosyl-D-fructofuranose_C Source